# Cardiolipin Biosynthesis CL(14:0/14:1(9Z)/16:1(11Z)/24:0) (PW008568)

Organism: Saccharomyces cerevisiae S288C
Source: YMDB

## Proteins
Probable 1-acyl-sn-glycerol-3-phosphate acyltransferase (SLC1, YDL052C, P33333); Glycerol-3-phosphate O-acyltransferase 1 (GPT1, YBL011W, P32784); Glycerol-3-phosphate O-acyltransferase 2 (GPT2, YKR067W, P36148); Lysophospholipid acyltransferase (ALE1, YOR175C, Q08548); CDP-diacylglycerol--glycerol-3-phosphate 3-phosphatidyltransferase (PGS1, YCL004W, P25578); Phosphatidate cytidylyltransferase (CDS1, YBR029C, P38221); Cardiolipin synthase (CRD1, YDL142C, Q07560); Lipase 5 (TGL5, YOR081C, Q12043); Lipase 4 (TGL4, YKR089C, P36165); Phosphatidylglycerophosphatase GEP4, mitochondrial (GEP4, YHR100C, P38812); Taz1p (N1NWI7); Cld1p (N1P9W4); Mitochondrial distribution and morphology protein 35 (MDM35, YKL053C-A, O60200); Mitochondrial distribution and morphology protein 10 (MDM10, YAL010C, P18409); Maintenance of mitochondrial morphology protein 1 (MMM1, YLL006W, P41800); Mitochondrial distribution and morphology protein 34 (MDM34, YGL219C, P53083); Phosphatidate cytidylyltransferase, mitochondrial (TAM41, YGR046W, P53230); Protein UPS1, mitochondrial (UPS1, YLR193C, Q05776); Lysophosphatidic acid:oleoyl-CoA acyltransferase 1 (LOA1, YPR139C, Q06508); Mitochondrial distribution and morphology protein 12 (MDM12, YOL009C, Q92328)

## Metabolites
Coenzyme A; Glycerol 3-phosphate; Pyrophosphate; LPA(16:0/0:0); Cytidine triphosphate; Palmityl-CoA; Dihydroxyacetone phosphate; Cytidine monophosphate; NADPH; NADP; hexadec-2-enoyl-CoA; palmitoyl-CoA; hydron; water; phosphate; PA(16:0/16:1(9Z)); CL(14:0/14:1(9Z)/16:1(11Z)/24:0); 1-MLCL(0:0/16:0/16:0/16:0); 2-MLCL(16:0/16:0/16:0/0:0); CDP-DG(14:0/14:1(9Z)); CDP-DG(16:1(11Z)/24:0); PA(14:0/14:1(9Z)); PGP(16:0/16:0); PG(16:0/16:0); Glycerone phosphate

## Reactions of these enzymes among the pathway's metabolites
1. PA(14:0/14:1(9Z)) + Hydrogen Ion + Cytidine triphosphate => Pyrophosphate + CDP-DG(14:0/14:1(9Z)); enzyme: Phosphatidate cytidylyltransferase (CDS1), Phosphatidate cytidylyltransferase, mitochondrial (TAM41)
2. CDP-DG(14:0/14:1(9Z)) + Glycerol 3-phosphate => PGP(16:0/16:0) + Hydrogen Ion + Cytidine monophosphate; enzyme: CDP-diacylglycerol--glycerol-3-phosphate 3-phosphatidyltransferase (PGS1)
3. PGP(16:0/16:0) + water => phosphate + PG(16:0/16:0); enzyme: Phosphatidylglycerophosphatase GEP4, mitochondrial (GEP4)
4. PG(16:0/16:0) + CDP-DG(16:1(11Z)/24:0) => Cytidine monophosphate + Hydrogen Ion + CL(14:0/14:1(9Z)/16:1(11Z)/24:0); enzyme: Cardiolipin synthase (CRD1)
5. CL(14:0/14:1(9Z)/16:1(11Z)/24:0) => 1-MLCL(0:0/16:0/16:0/16:0); enzyme: Cld1p (N1P9W4)
6. 2-MLCL(16:0/16:0/16:0/0:0) => CL(14:0/14:1(9Z)/16:1(11Z)/24:0); enzyme: Taz1p (N1NWI7)